Reactions with no subsystem in Clostridium botulinum (strain Kyoto / Type A2) (part 5 of 5)
Subsystem of Path2Models BMID000000141819, a genome-scale metabolic model of Clostridium botulinum (strain Kyoto / Type A2). It holds 626 reactions and 407 genes.

- L-proline + a peptide ⇌ a L-prolyl peptide + H2O in the intracellular. MNXR61747_i (EC 3.4.11.5), encoded by MetaCyc_GCO3_2176_MONOMER.
- H2O + a peptide ⇌ an L-amino acid + a peptide in the intracellular. MNXR61739_i (EC 3.4.11.1, 3.4.11.14, 3.4.11.16, 3.4.11.9, 3.4.16.5, 3.4.17.1, 3.4.17.18, 3.4.17.19), encoded by MetaCyc_GCO3_618_MONOMER or MetaCyc_GCO3_2878_MONOMER or MetaCyc_GCO3_3070_MONOMER or MetaCyc_GCO3_3675_MONOMER.
- L-proline + an L-amino acid ⇌ a dipeptide with proline at carboxy terminal + H2O in the intracellular. MNXR36926_i (EC 3.4.13.9), encoded by MetaCyc_GCO3_2175_MONOMER.
- H2O + tripeptide ⇌ an L-amino acid + dipeptide in the intracellular. MNXR61746_i (EC 3.4.11.4), encoded by MetaCyc_GCO3_498_MONOMER.
- aspartate(1-) + an L-amino acid ⇌ β-aspartyl dipeptide + H2O in the intracellular. MNXR37938_i (EC 3.4.19.-), encoded by MetaCyc_GCO3_3791_MONOMER.
- H2O + protein polypeptide chain ⇌ an L-amino acid + a peptide in the intracellular. MNXR61741_i (EC 3.4.11.-, 3.4.11.13, 3.4.11.22, 3.4.11.23), encoded by MetaCyc_GCO3_2878_MONOMER or MetaCyc_GCO3_3675_MONOMER.
- H2O + protein polypeptide chain ⇌ a peptide in the intracellular. MNXR61807_i (EC 3.4.24.-, 3.4.24.55, 3.4.24.76, 3.4.24.77), encoded by MetaCyc_GCO3_3919_MONOMER.
- a peptide ⇌ a collagen in the intracellular. MNXR61805_i (EC 3.4.24.3, 3.4.24.7), encoded by MetaCyc_GCO3_1796_MONOMER.
- oligopeptide ⇌ a peptide in the intracellular. MNXR61783_i (EC 3.4.21.83, 3.4.24.16, 3.4.24.70), encoded by MetaCyc_GCO3_3919_MONOMER.
- H2O + peptidoglycan ⇌ N-acetylmuramate + a peptide in the intracellular. MNXR61806_i (EC 3.4.24.32, 3.5.1.28), encoded by MetaCyc_GCO3_1431_MONOMER or MetaCyc_GCO3_1448_MONOMER or MetaCyc_GCO3_3312_MONOMER or MetaCyc_GCO3_3415_MONOMER or MetaCyc_GCO3_3416_MONOMER or MetaCyc_GCO3_3417_MONOMER or MetaCyc_GCO3_1540_MONOMER or MetaCyc_GCO3_1968_MONOMER or MetaCyc_GCO3_2218_MONOMER or MetaCyc_GCO3_2420_MONOMER or MetaCyc_GCO3_2551_MONOMER or MetaCyc_GCO3_3799_MONOMER.
- H2O + a O-sialoglycoprotein ⇌ a peptide in the intracellular. MNXR61809_i (EC 3.4.24.57), encoded by MetaCyc_GCO3_3650_MONOMER.
- 3 H2O + [DsrC] persulfide ⇌ HSO(3)(-) + a DsrC protein with an intramolecular disulfide bond in the intracellular. MNXR21811_i (EC 1.8.99.1), encoded by MetaCyc_GCO3_1068_MONOMER or MetaCyc_GCO3_1868_MONOMER.
- a DsrC protein with an intramolecular disulfide bond + hydrogen sulfide ⇌ [DsrC] persulfide in the intracellular. MNXR37478_i, no gene assigned.
- glutathione + intracellular S0 ⇌ S-sulfanylglutathionate(1-) in the intracellular. MNXR23095_i, no gene assigned.
- 2 H(+) + 2 S-sulfanylglutathionate(1-) ⇌ bisorganyltrisulfane + hydrogen sulfide in the intracellular. MNXR37333_i, no gene assigned.
- D-alanine zwitterion + N-Acetyl-D-glucosaminyl-N-acetylmuramoyl-L-Ala-D-glutamyl-6-carboxy-L-lysine ⇌ N-Acetyl-D-glucosaminyl-N-acetylmuramoyl-L-Ala-D-glutamyl-6-carboxy-L-lysyl-D-alanine + H2O in the intracellular. MNXR19855_i (EC 3.4.17.13), encoded by MetaCyc_GCO3_81_MONOMER or MetaCyc_GCO3_3059_MONOMER.
- H2O + L-alanyl-gamma-D-glutamyl-meso-diaminopimelate-D-alanine ⇌ L-alanyl-gamma-D-glutamyl-meso-diaminopimelate + D-alanine zwitterion in the intracellular. MNXR26737_i (EC 3.4.17.13), encoded by MetaCyc_GCO3_81_MONOMER or MetaCyc_GCO3_3059_MONOMER.
- 4 H2O + 2 a peptidoglycan dimer (mycobacteria) ⇌ H(+) + a peptidoglycan with D,D cross-links (mycobacteria) + 4 D-alanine zwitterion + ω, mono-trans,octa-cis-decaprenyl diphosphate in the intracellular. MNXR21182_i, encoded by MetaCyc_GCO3_3387_MONOMER.
- H(+) + ω, mono-trans,octa-cis-decaprenyl diphosphate + a peptidoglycan dimer (mycobacteria) ⇌ 2 N-acetylglucosamine--N-acetylmuramyl-(pentapeptide) pyrophosphoryl-decaprenol in the intracellular. MNXR21372_i (EC 2.4.1.-), encoded by MetaCyc_GCO3_3387_MONOMER.
- H(+) + N-acetylglucosamine--N-acetylmuramyl-(pentapeptide) pyrophosphoryl-decaprenol + UDP ⇌ N-acetylmuramoyl-pentapeptide-diphospho-decaprenol + UDP-N-acetyl-alpha-D-glucosamine(2-) in the intracellular. MNXR62270_i (EC 2.4.1.227), encoded by MetaCyc_GCO3_3037_MONOMER.
- UDP-N-acetylmuramoyl-L-alanyl-D-glutamyl-6-carboxy-L-lysyl-D-alanyl-D-alanine + trans,octacis-decaprenyl phosphate ⇌ N-acetylmuramoyl-pentapeptide-diphospho-decaprenol + UMP(2-) in the intracellular. MNXR62269_i (EC 2.7.8.-), encoded by MetaCyc_GCO3_1639_MONOMER.
- ditrans,octacis-undecaprenyl phosphate + UDP-N-acetylmuramoyl-L-alanyl-γ-D-glutamyl-L-lysyl-D-alanine ⇌ N-acetylmuramoyl-L-alanyl-γ-D-glutamyl-L-lysyl- D-alanyl-diphosphoundecaprenol + UMP(2-) in the intracellular. MNXR37391_i (EC 2.7.8.13), encoded by MetaCyc_GCO3_987_MONOMER or MetaCyc_GCO3_1639_MONOMER.
- H(+) + N-acetylmuramoyl-L-alanyl-D-glutamyl-L-lysyl-D-alanine-diphosphoundecaprenyl-N-acetylglucosamine + UDP ⇌ N-acetylmuramoyl-L-alanyl-γ-D-glutamyl-L-lysyl- D-alanyl-diphosphoundecaprenol + UDP-N-acetyl-alpha-D-glucosamine(2-) in the intracellular. MNXR62354_i (EC 2.4.1.227), encoded by MetaCyc_GCO3_3037_MONOMER.
- UDP-N-acetylmuramoyl-L-alanyl-gamma-D-glutamyl-L-lysyl-D-alanyl-D-alanine(3-) + ditrans,octacis-undecaprenyl phosphate ⇌ undecaprenyldiphosphonato-N-acetylmuramoyl-L-alanyl-D-gamma-glutamyl-L-lysyl-D-alanyl-D-alanine + UMP(2-) in the intracellular. MNXR36198_i (EC 2.7.8.13), encoded by MetaCyc_GCO3_987_MONOMER or MetaCyc_GCO3_1639_MONOMER.
- 4 H2O + 2 a peptidoglycan dimer (mycobacteria) ⇌ H(+) + a peptidoglycan with L,D cross-links (mycobacteria) + 4 D-alanine zwitterion + ω, mono-trans,octa-cis-decaprenyl diphosphate in the intracellular. MNXR21181_i, no gene assigned.
- H(+) + a peptidoglycan with D,D cross-link (S. aureus) + 4 D-alanine zwitterion + Undecaprenyl diphosphate ⇌ 2 a peptidoglycan dimer (S. aureus) + 3 H2O in the intracellular. MNXR62278_i (EC 3.4.16.4), encoded by MetaCyc_GCO3_690_MONOMER or MetaCyc_GCO3_1147_MONOMER or MetaCyc_GCO3_1526_MONOMER or MetaCyc_GCO3_3274_MONOMER or MetaCyc_GCO3_1946_MONOMER or MetaCyc_GCO3_1952_MONOMER.
- D-alanine zwitterion + a N-acetylglucosamine--N-acetylmuramyl-(tetrapeptide) pyrophosphoryl-undecaprenol ⇌ a lipid II + H2O in the intracellular. MNXR19851_i (EC 3.4.16.4), encoded by MetaCyc_GCO3_690_MONOMER or MetaCyc_GCO3_1147_MONOMER or MetaCyc_GCO3_1526_MONOMER or MetaCyc_GCO3_3274_MONOMER or MetaCyc_GCO3_1946_MONOMER or MetaCyc_GCO3_1952_MONOMER.
- H(+) + a peptidoglycan with D,D cross-link (E. faecium) + 4 D-alanine zwitterion + Undecaprenyl diphosphate ⇌ 2 a peptidoglycan dimer (E. faeciums) + 3 H2O in the intracellular. MNXR62358_i (EC 3.4.16.4), encoded by MetaCyc_GCO3_690_MONOMER or MetaCyc_GCO3_1147_MONOMER or MetaCyc_GCO3_1526_MONOMER or MetaCyc_GCO3_3274_MONOMER or MetaCyc_GCO3_1946_MONOMER or MetaCyc_GCO3_1952_MONOMER.
- a peptidoglycan dimer (meso-diaminopimelate containing) + 2 H2O ⇌ a peptidoglycan with D,D cross-links (meso-diaminopimelate containing) + 2 D-alanine zwitterion + Undecaprenyl diphosphate in the intracellular. MNXR62348_i (EC 3.4.16.4), encoded by MetaCyc_GCO3_690_MONOMER or MetaCyc_GCO3_1147_MONOMER or MetaCyc_GCO3_1526_MONOMER or MetaCyc_GCO3_3274_MONOMER or MetaCyc_GCO3_1946_MONOMER or MetaCyc_GCO3_1952_MONOMER.
- H(+) + a peptidoglycan tetramer with L,D cross-links (L-lys-D-Asn-L-Lys) + 4 D-alanine zwitterion + Undecaprenyl diphosphate ⇌ 2 a peptidoglycan dimer (tetrapeptide) + 3 H2O in the intracellular. MNXR62356_i (EC 3.4.16.-), encoded by MetaCyc_GCO3_2338_MONOMER.
- D-alanine zwitterion + UDP-N-acetylmuramoyl-L-alanyl-D-glutamyl-meso-2,6-diaminoheptanedioate-D-alanine(4-) ⇌ UDP-N-acetylmuramoyl-L-alanyl-D-glutamyl-6-carboxy-L-lysyl-D-alanyl-D-alanine + H2O in the intracellular. UDP-N-acetylmuramoyl-L-alanyl-D-glutamyl-6-carboxy-L-lysyl-D-alanyl-D-alanine carboxypeptidase (EC 3.4.17.8), encoded by MetaCyc_GCO3_690_MONOMER or MetaCyc_GCO3_1147_MONOMER or MetaCyc_GCO3_1526_MONOMER or MetaCyc_GCO3_3274_MONOMER. KEGG R08850.
- D-alanine zwitterion + UDP-N-acetylmuramoyl-L-alanyl-γ-D-glutamyl-L-lysyl-D-alanine ⇌ UDP-N-acetylmuramoyl-L-alanyl-gamma-D-glutamyl-L-lysyl-D-alanyl-D-alanine(3-) + H2O in the intracellular. MNXR35070_i (EC 3.4.17.14), encoded by MetaCyc_GCO3_690_MONOMER or MetaCyc_GCO3_1147_MONOMER or MetaCyc_GCO3_1526_MONOMER or MetaCyc_GCO3_3274_MONOMER.
- H(+) + UDP-N-acetylmuramoyl-L-alanyl-gamma-D-glutamyl-L-lysyl-D-alanyl-D-alanine(3-) + ADP + phosphate ⇌ ATP + D-alanyl-D-alanine + UDP-N-acetylmuramoyl-L-alanyl-D-gamma-glutamyl-L-lysine(3-) in the intracellular. MNXR26369_i (EC 6.3.2.10), encoded by MetaCyc_GCO3_1638_MONOMER.
- undecaprenyldiphosphonato-N-acetyl-(N-acetylglucosaminyl)muramoyl-L-alanyl-gamma-D-glutamyl-L-lysyl-D-alanyl-D-alanine + peptidoglycan ⇌ peptidoglycan + Undecaprenyl diphosphate in the intracellular. MNXR61525_i (EC 2.4.1.129), encoded by MetaCyc_GCO3_3387_MONOMER.
- H(+) + a peptidoglycan dimer (meso-diaminopimelate containing) + Undecaprenyl diphosphate ⇌ 2 N-acetylmuramoyl-L-alanyl-D-glutamyl-meso-2,6-diaminopimelyl-D-alanyl-D-alanine-diphosphoundecaprenyl-N-acetylglucosamine in the intracellular. MNXR63920_i (EC 2.4.1.129), encoded by MetaCyc_GCO3_1636_MONOMER.
- isocitrate(3-) ⇌ citrate in the intracellular. citrate hydroxymutase (EC 4.2.1.3), encoded by CLM_0497. KEGG R01324.
- H2O + 7H-purine ⇌ 2 H(+) + 8-hydroxypurine in the intracellular. MNXR23438_i, no gene assigned.
- H2O + 8-hydroxypurine ⇌ 6,8-dihydroxypurine in the intracellular. MNXR23439_i, no gene assigned.
- H2O + hypoxanthine ⇌ 6,8-dihydroxypurine in the intracellular. MNXR23436_i, no gene assigned.
- H2O + 6,8-dihydroxypurine ⇌ 4 H(+) + urate in the intracellular. MNXR63612_i, no gene assigned.
- H2O + 7H-purine ⇌ 2 H(+) + hypoxanthine in the intracellular. MNXR23440_i, no gene assigned.
- H(+) + phenol + sulfate ⇌ aryl sulfate + H2O in the intracellular. aryl-sulfate sulfohydrolase (EC 3.1.6.1), encoded by MetaCyc_GCO3_676_MONOMER or MetaCyc_GCO3_3163_MONOMER. KEGG R01243.
- beta-lactam + H2O ⇌ a substituted β-amino acid in the intracellular. beta-Lactamhydrolase (EC 3.5.2.6), encoded by MetaCyc_GCO3_353_MONOMER or MetaCyc_GCO3_770_MONOMER or MetaCyc_GCO3_916_MONOMER or MetaCyc_GCO3_3145_MONOMER. KEGG R03743.
- an insertion sequence element IS30 ⇌ an insertion sequence IS30 with integrated transposon in the intracellular. MNXR24206_i (EC 2.7.7.-), encoded by MetaCyc_GCO3_749_MONOMER or MetaCyc_GCO3_1088_MONOMER or MetaCyc_GCO3_2701_MONOMER or MetaCyc_GCO3_3121_MONOMER.
- H(+) + N-carbamoylglycine ⇌ hydantoin + H2O in the intracellular. MNXR10991_i (EC 3.5.2.2), encoded by MetaCyc_GCO3_3185_MONOMER.
- a 3' half-tRNA molecule with a hydroxyl on its 5' end ⇌ a ligated tRNA in the intracellular. MNXR24190_i (EC 6.5.1.-), encoded by MetaCyc_GCO3_3099_MONOMER.
- S-methyl-5-thio-D-ribulose 1-phosphate(2-) ⇌ 1-methylthio-xylulose 5-phosphate: C6H11O7PS in the intracellular. RXN-14006, no gene assigned.
- H2O + chitin ⇌ chitodextrin in the intracellular. MNXR61689_i (EC 3.2.1.14), encoded by MetaCyc_GCO3_1171_MONOMER.
- H2O + chitodextrin ⇌ N,N'-diacetylchitobiose in the intracellular. MNXR62643_i (EC 3.2.1.14), encoded by MetaCyc_GCO3_1171_MONOMER.
- H2O + chitodextrin ⇌ beta-D-GlcpNAc-(1->4)-beta-D-GlcpNAc-(1->4)-beta-D-GlcpNAc in the intracellular. MNXR62644_i (EC 3.2.1.14), encoded by MetaCyc_GCO3_1171_MONOMER.
- H2O + 1,6-anhydro-N-acetyl-beta-muramate + ATP ⇌ H(+) + N-acetyl-beta-muramate 6-phosphate + ADP in the intracellular. ATP:1,6-anhydro-N-acetylmuramate 6-phosphotransferase (EC 2.7.1.170), no gene assigned. KEGG R09640.
- (S)-4,5-dihydroxypentane-2,3-dione ⇌ (2S,4S)-2-methyl-2,4-dihydroxydihydrofuran-3-one in the intracellular. MNXR20792_i, no gene assigned.
- H2O + (2S,4S)-2-methyl-2,4-dihydroxydihydrofuran-3-one ⇌ (2S,4S)-2-methyl-2,3,3,4-tetrahydroxytetrahydrofuran in the intracellular. MNXR20794_i, no gene assigned.
- (S)-4,5-dihydroxypentane-2,3-dione ⇌ (2R,4S)-2-methyl-2,4-dihydroxydihydrofuran-3-one in the intracellular. MNXR62124_i, no gene assigned.
- H2O + (2R,4S)-2-methyl-2,4-dihydroxydihydrofuran-3-one ⇌ (2R,4S)-2-methyltetrahydrofuran-2,3,3,4-tetrol in the intracellular. MNXR62125_i, no gene assigned.
- ATP + cob(I)yrinate a,c-diamide ⇌ adenosylcob(III)yrinate a,c-diamide + triphosphate(4-) in the intracellular. MNXR62102_i (EC 2.5.1.17), encoded by MetaCyc_GCO3_1065_MONOMER.
- 2-Hydroxy-2,4-pentadienoate ⇌ (3Z)-2-oxopent-3-enoate in the intracellular. MNXR63002_i, no gene assigned.
- (6R)-5,10-methenyltetrahydrofolate + ADP + phosphate ⇌ (6S)-5-formyltetrahydrofolate(2-) + ATP in the intracellular. MNXR2316_i (EC 6.3.3.2), encoded by MetaCyc_GCO3_2880_MONOMER.
- H(+) + N-acetyl-D-glucosamine 6-phosphate + ADP ⇌ N-acetyl-beta-D-glucosamine + ATP in the intracellular. MNXR20567_i (EC 2.7.1.59), encoded by MetaCyc_GCO3_3695_MONOMER.
- a DNA segment ⇌ a DNA segment in reverse orientation in the intracellular. MNXR24194_i (EC 5.99.1.-), encoded by MetaCyc_GCO3_2230_MONOMER or MetaCyc_GCO3_2617_MONOMER.
- H(+) + GMP(3-) + adenosylcobalamin 5'-phosphate ⇌ adenosylcobinamide-GDP + alpha-ribazole 5'-phosphate(2-) in the intracellular. MNXR11325_i (EC 2.7.8.26), encoded by MetaCyc_GCO3_931_MONOMER.
- H2O + adenosylcobalamin 5'-phosphate ⇌ adenosylcobalamin + phosphate in the intracellular. MNXR9339_i (EC 3.1.3.73), encoded by MetaCyc_GCO3_929_MONOMER.
- H2O + alpha,alpha-trehalose 6-phosphate(2-) ⇌ beta-D-glucose + beta-D-glucose 6-phosphate(2-) in the intracellular. MNXR24841_i (EC 3.2.1.93), encoded by MetaCyc_GCO3_2136_MONOMER.
- H2O + maltose 6'-phosphate(2-) ⇌ beta-D-glucose + beta-D-glucose 6-phosphate(2-) in the intracellular. MNXR20531_i (EC 3.2.1.122), encoded by MetaCyc_GCO3_319_MONOMER or MetaCyc_GCO3_330_MONOMER.
- beta-D-glucose + a 1,4-β-D-glucan ⇌ a 1,4-β-D-glucan in the intracellular. MNXR19791_i (EC 3.2.1.74), encoded by MetaCyc_GCO3_1308_MONOMER.
- H2O + neolinustatin ⇌ beta-D-glucose + lotaustralin in the intracellular. MNXR63104_i (EC 3.2.1.21), encoded by MetaCyc_GCO3_1308_MONOMER.
- H2O + cis-beta-D-glucosyl-2-hydroxycinnamate ⇌ beta-D-glucose + cis-2-coumarate in the intracellular. MNXR23025_i (EC 3.2.1.21), encoded by MetaCyc_GCO3_1308_MONOMER.
- 2 beta-D-glucose ⇌ beta-cellobiose + H2O in the intracellular. cellobiose glucohydrolase (EC 3.2.1.108, 3.2.1.21, 3.2.1.74), encoded by MetaCyc_GCO3_1308_MONOMER. KEGG R06092.
- H2O + (R)-4-hydroxymandelonitrile beta-D-glucoside ⇌ beta-D-glucose + hydrogen cyanide + 4-hydroxybenzaldehyde in the intracellular. MNXR63102_i (EC 3.2.1.21), encoded by MetaCyc_GCO3_1308_MONOMER.
- H2O + linustatin ⇌ beta-D-glucose + linamarin in the intracellular. MNXR63103_i (EC 3.2.1.21), encoded by MetaCyc_GCO3_1308_MONOMER.
- beta-D-glucose + a non glucosylated glucose acceptor ⇌ beta-D-glucoside + H2O in the intracellular. MNXR49061_i (EC 3.2.1.21), encoded by MetaCyc_GCO3_1308_MONOMER.
- a pseudouridine2605 in 23S rRNA ⇌ a 23S rRNA uridine2605 in the intracellular. MNXR9199_i (EC 5.4.99.22), encoded by MetaCyc_GCO3_1903_MONOMER.
- CoA + O-succinyl-L-homoserinate(1-) ⇌ L-homoserine zwitterion + succinyl-CoA in the intracellular. MNXR61980_i (EC 2.3.1.46), encoded by MetaCyc_GCO3_2022_MONOMER.
- a DNA containing a apyrimidinic site ⇌ a damaged DNA pyrimidine in the intracellular. MNXR24138_i (EC 4.2.99.18), encoded by MetaCyc_GCO3_245_MONOMER.
- H(+) + D-hexose 6-phosphate + ADP ⇌ D-hexose + ATP in the intracellular. ATP:D-hexose 6-phosphotransferase (EC 2.7.1.1), encoded by MetaCyc_GCO3_1780_MONOMER. KEGG R02848.
- a 3'-terminal unsaturated sugar + a 5'-phosphopolynucleotide ⇌ a DNA containing abasic site in the intracellular. MNXR20028_i (EC 4.2.99.18), encoded by MetaCyc_GCO3_245_MONOMER.
- H2O + a protein-L-tyrosine phosphate ⇌ a [protein]-L-tyrosine + phosphate in the intracellular. MNXR20666_i (EC 3.1.3.48), encoded by MetaCyc_GCO3_175_MONOMER.
- cleaved repressor LexA ⇌ repressor LexA in the intracellular. MNXR19906_i (EC 3.4.21.88), encoded by MetaCyc_GCO3_1017_MONOMER or MetaCyc_GCO3_1885_MONOMER.
- ADP + single-stranded DNA + phosphate ⇌ a supercoiled duplex DNA + ATP in the intracellular. MNXR63871_i, encoded by MetaCyc_GCO3_205_MONOMER or MetaCyc_GCO3_1108_MONOMER or MetaCyc_GCO3_1773_MONOMER or MetaCyc_GCO3_1842_MONOMER or MetaCyc_GCO3_2710_MONOMER or MetaCyc_GCO3_3202_MONOMER or MetaCyc_GCO3_3599_MONOMER or MetaCyc_GCO3_4006_MONOMER.
- H2O + Asn-tRNA(Asn) ⇌ 2 H(+) + L-asparagine zwitterion + tRNA(Asn) in the intracellular. MNXR62606_i (EC 3.1.1.29), encoded by MetaCyc_GCO3_3918_MONOMER.
- H2O + N-substituted aminoacyl-tRNA ⇌ an N-substituted amino acid + polynucleotide in the intracellular. MNXR61873_i (EC 3.1.1.29), encoded by MetaCyc_GCO3_3918_MONOMER.
- polynucleotide ⇌ tRNA containing 5,6-dihydrouridine in the intracellular. MNXR63853_i, encoded by MetaCyc_GCO3_761_MONOMER.
- ATP + double-stranded DNA ⇌ a negatively supercoiled DNA + ADP + phosphate in the intracellular. MNXR61838_i (EC 5.99.1.3), encoded by MetaCyc_GCO3_6_MONOMER or MetaCyc_GCO3_7_MONOMER.
- a negatively supercoiled DNA ⇌ a relaxed DNA in the intracellular. MNXR20040_i (EC 5.99.1.2), encoded by MetaCyc_GCO3_1684_MONOMER or MetaCyc_GCO3_3047_MONOMER or MetaCyc_GCO3_3048_MONOMER or MetaCyc_GCO3_1397_MONOMER or MetaCyc_GCO3_2650_MONOMER.
- H2O + an (S)-2-haloacid ⇌ (R)-2-hydroxyacid + halide in the intracellular. MNXR61477_i (EC 3.8.1.10, 3.8.1.2), encoded by MetaCyc_GCO3_1196_MONOMER or MetaCyc_GCO3_3768_MONOMER or MetaCyc_GCO3_3930_MONOMER.
- a cis-Δ3-decenoyl-[acp] ⇌ a trans-Δ2-decenoyl-[acp] in the intracellular. MNXR20037_i (EC 5.3.3.14), no gene assigned.
- a tRNA pseudouridine38-40 ⇌ a tRNA uridine38-40 in the intracellular. MNXR48354_i (EC 5.4.99.12), encoded by MetaCyc_GCO3_1541_MONOMER or MetaCyc_GCO3_1656_MONOMER or MetaCyc_GCO3_3275_MONOMER or MetaCyc_GCO3_2062_MONOMER or MetaCyc_GCO3_2628_MONOMER or MetaCyc_GCO3_3803_MONOMER.
- GlcNAc-1,6-anhMurNAc-L-Ala-γ-D-Glu-DAP-D-Ala + H2O ⇌ N-acetyl-β-D-glucosamine(anhydrous)-N-acetylmuramate + L-alanyl-gamma-D-glutamyl-meso-diaminopimelate-D-alanine in the intracellular. MNXR24228_i (EC 3.5.1.28), encoded by MetaCyc_GCO3_1431_MONOMER or MetaCyc_GCO3_1448_MONOMER or MetaCyc_GCO3_3312_MONOMER or MetaCyc_GCO3_3415_MONOMER or MetaCyc_GCO3_3416_MONOMER or MetaCyc_GCO3_3417_MONOMER or MetaCyc_GCO3_1540_MONOMER or MetaCyc_GCO3_1968_MONOMER or MetaCyc_GCO3_2218_MONOMER or MetaCyc_GCO3_2420_MONOMER or MetaCyc_GCO3_2551_MONOMER or MetaCyc_GCO3_3799_MONOMER.
- H2O + 1,2-diacyl-sn-glycerol 3-diphosphate ⇌ H(+) + a 1,2-diacylglycerol-3-phosphate + phosphate in the intracellular. 1,2-diacyl-sn-glycerol-3-diphosphate phosphohydrolase (EC 3.1.3.81), encoded by MetaCyc_GCO3_279_MONOMER or MetaCyc_GCO3_399_MONOMER or MetaCyc_GCO3_3657_MONOMER. KEGG R09644.
- peptidylproline (ω = 180) ⇌ peptidylproline (ω = 0) in the intracellular. MNXR49336_i (EC 5.2.1.8), encoded by MetaCyc_GCO3_3916_MONOMER or MetaCyc_GCO3_3940_MONOMER or MetaCyc_GCO3_3540_MONOMER.
- 2 H(+) + (5R)-5,6-dihydro-5-(thymidin-7-yl)thymidine (in DNA) ⇌ thymidylyl-(3'-5')-thymidylate (in DNA) in the intracellular. MNXR21193_i (EC 4.1.99.14), encoded by MetaCyc_GCO3_252_MONOMER.
- H2O + a tRNA precursor ⇌ mature tRNA + a single-stranded oligoribonucleotide in the intracellular. MNXR61653_i (EC 3.1.26.11), encoded by MetaCyc_GCO3_1496_MONOMER.
- H(+) + guanosine 3',5'-bis(diphosphate) + AMP ⇌ ATP + GDP(2-) in the intracellular. MNXR55552_i (EC 2.7.6.5), encoded by MetaCyc_GCO3_3363_MONOMER.
- H2O + dGDP + an oxidized NrdH glutaredoxin-like protein ⇌ GDP(2-) + a reduced NrdH glutaredoxin-like protein in the intracellular. MNXR63988_i (EC 1.17.4.-), no gene assigned.
- H2O + dADP + an oxidized NrdH glutaredoxin-like protein ⇌ ADP + a reduced NrdH glutaredoxin-like protein in the intracellular. MNXR63987_i (EC 1.17.4.-), no gene assigned.
- CDP + an oxidized NrdH glutaredoxin-like protein ⇌ H2O + dCDP + a reduced NrdH glutaredoxin-like protein in the intracellular. MNXR62119_i (EC 1.17.4.-), no gene assigned.
- UDP + a reduced NrdH glutaredoxin-like protein ⇌ H2O + dUDP + an oxidized NrdH glutaredoxin-like protein in the intracellular. MNXR63986_i (EC 1.17.4.-), no gene assigned.
- adenosylcobinamide + GTP ⇌ adenosylcobinamide phosphate(1-) + GDP(2-) + H(+) in the intracellular. RXN-14063, no gene assigned.
- H(+) + a purine diphosphate + adenosylcobinamide phosphate(1-) ⇌ a purine triphosphate + adenosylcobinamide in the intracellular. MNXR61609_i (EC 2.7.1.156), encoded by MetaCyc_GCO3_1018_MONOMER.
- H(+) + adenosylcobinamide + ADP + phosphate ⇌ 1-amino-propan-2-ol + ATP + adenosylcobyrate in the intracellular. MNXR61842_i (EC 6.3.1.10), encoded by MetaCyc_GCO3_1023_MONOMER.
- single-stranded DNA ⇌ a short RNA Segment in the intracellular. MNXR63873_i (EC 2.7.7.-), encoded by MetaCyc_GCO3_3234_MONOMER.
- glycine + L-tyrosine zwitterion + L-aspartate(1-) + L-lysinium(1+) + L-threonine zwitterion + L-isoleucine zwitterion + L-leucine zwitterion + L-valine zwitterion + L-argininium(1+) + L-asparagine zwitterion + glutamate(1-) + L-glutamine zwitterion + L-proline + L-histidine zwitterion + L-alanine zwitterion + L-serine + L-cysteine zwitterion + L-methionine zwitterion + L-phenylalanine + L-tryptophan zwitterion + AMP + GMP(3-) + CMP + UMP(2-) + dAMP + dGMP(2-) + dCMP(2-) + dTMP + glycogen + ATP → ADP + phosphate + biomass in the biomass. BIOMASS_REACTION, no gene assigned.
- polypeptide ⇌ 2 polypeptide in the intracellular. MNXR19827_i (EC 3.4.11.-, 3.4.11.2, 3.4.21.-), encoded by MetaCyc_GCO3_594_MONOMER or MetaCyc_GCO3_1601_MONOMER or MetaCyc_GCO3_1987_MONOMER.
- H2O + a phosphoprotein ⇌ protein polypeptide chain + phosphate in the intracellular. Phosphoprotein phosphohydrolase (EC 3.1.3.16), encoded by MetaCyc_GCO3_2720_MONOMER or MetaCyc_GCO3_3899_MONOMER. KEGG R00164.
- a dolichyl β-D-mannosyl phosphate + protein polypeptide chain ⇌ a dolichyl phosphate + an O-D-mannosyl-protein in the intracellular. MNXR61518_i (EC 2.4.1.109), encoded by MetaCyc_GCO3_340_MONOMER.
- ATP + protein polypeptide chain ⇌ a phosphoprotein + ADP in the intracellular. ATP:protein phosphotransferase (EC 2.7.1.13, 2.7.11.1, 2.7.11.10, 2.7.11.11, 2.7.11.12, 2.7.11.13, 2.7.11.17, 2.7.11.21, 2.7.11.22, 2.7.11.24, 2.7.11.25, 2.7.11.30, 2.7.11.8, 2.7.11.9, 2.7.12.1, 2.7.12.2), encoded by MetaCyc_GCO3_758_MONOMER or MetaCyc_GCO3_2881_MONOMER or MetaCyc_GCO3_3392_MONOMER. KEGG R00162.